Lactobacillus brevis strain BM-LB13908 (Tjmoutinho/Lactobacillus): D-Glutamine and D-glutamate metabolism
Organism: Levilactobacillus brevis
3 reactions and 2 genes.
The model file names no subsystems; reactions are grouped by the subsystem or pathway that their identifiers have in BiGG, VMH, KEGG or MetaCyc, so a group may be only a fragment of its pathway.

1. glutamate racemase, EC 5.1.1.3
   L-Glutamate <-> D-Glutamate  (cytosol)
   Genes: 1580__SBML_DOTASBML_DOT__peg_._1411

2. UDP-N-acetylmuramoyl-L-alanine:D-glutamate ligase(ADP-forming), EC 6.3.2.9
   ATP + D-Glutamate + UDP-N-acetylmuramoyl-L-alanine -> ADP + Phosphate + H+ + UDP-N-acetylmuramoyl-L-alanyl-D-glutamate  (cytosol)
   Genes: 1580__SBML_DOTASBML_DOT__peg_._1324

3. UDP-N-acetylmuramate:L-alanine ligase (ADP-forming), EC 6.3.2.8
   ATP + L-Alanine + UDP-MurNAc -> ADP + Phosphate + H+ + UDP-N-acetylmuramoyl-L-alanine  (cytosol)